AGORA2 Salmonella enterica subsp enterica serovar Typhimurium str STm4: Methane metabolism
Organism: Salmonella enterica subsp enterica serovar Typhimurium str STm4
6 reactions and 7 genes.

1. D-arabino-3-Hexulose 6-phosphate formaldehyde-lyase (AB6P3HXLL), EC 4.1.2.43
   formaldehyde + D-ribulose 5-phosphate(2-) ⇌ D-arabino-6-Phospho-hex-3-ulose  (cytosol)
   Genes: B574_RS44305
   MetaNetX MNXR5933

2. 6-phospho-3-hexuloisomerase (6P3HXI), EC 5.3.1.27
   D-arabino-6-Phospho-hex-3-ulose ⇌ D-Fructose 6-phosphate  (cytosol)
   Genes: B574_RS44310 or (WP_001149561.1 or B574_RS34705)
   MetaNetX MNXR85335

3. alpha,beta-Dihydroxyethyl-TPP:formaldehyde glycolaldehydetransferase (FALDGAT)
   alpha,beta-Dihydroxyethyl-ThDP + formaldehyde ⇌ glycerone + proton + Thiamine diphosphate  (cytosol)
   Genes: WP_000006777.1

4. D-Xylulose-5-phosphate:formaldehyde glycolaldehydetransferase (X5PGAT)
   formaldehyde + D-xylulose 5-phosphate(2-) ⇌ glycerone + Glyceraldehyde 3-phosphate  (cytosol)
   Genes: WP_000006777.1

5. formaldehyde dehydrogenase (FALDH2), EC 1.1.1, 1.1.1.284
   hydroxymethylglutathione + Nicotinamide adenine dinucleotide ⇌ S-formylglutathionate(1-) + proton + Nicotinamide adenine dinucleotide - reduced  (cytosol)
   Genes: B574_RS42645
   MetaNetX MNXR2062

6. S-(hydroxymethyl)glutathione:NADP+ oxidoreductase (SHMGTyOX), EC 1.1.1.284
   S-(hydroxymethyl)glutathione(1-) + Nicotinamide adenine dinucleotide phosphate ⇌ S-formylglutathionate(1-) + proton + Nicotinamide adenine dinucleotide phosphate - reduced  (cytosol)
   Genes: WP_000646113.1 or B574_RS42645
   MetaNetX MNXR8605

Genes: B574_RS44310, WP_001149561.1, B574_RS34705, B574_RS44305, WP_000006777.1, B574_RS42645, WP_000646113.1